# Biosynthesis of cofactors - Planktothrix pseudagardhii (part 2 of 2)
KEGG pathway ppsu01240
Organism: Planktothrix pseudagardhii (Prokaryotes > Bacteria > Cyanobacteriota > Planktothrix)
Genes are placed on KEGG's reference pathway by orthology. The organism may not use every step.

Riboflavin biosynthesis, plants and bacteria, GTP => riboflavin/FMN/FAD (module M00125, partly present):
6) 5-Amino-6-(1-D-ribitylamino)uracil + L-3,4-Dihydroxybutan-2-one 4-phosphate => 6,7-Dimethyl-8-(D-ribityl)lumazine. 5-Amino-6-(1-D-ribitylamino)uracil + L-3,4-Dihydroxybutan-2-one 4-phosphate <=> 6,7-Dimethyl-8-(D-ribityl)lumazine + 2 H2O + Orthophosphate (R04457, EC 2.5.1.78). Catalysed by 6,7-dimethyl-8-ribityllumazine synthase: ribH (NO713_03232).
7) 6,7-Dimethyl-8-(D-ribityl)lumazine => Riboflavin. 2 6,7-Dimethyl-8-(D-ribityl)lumazine <=> Riboflavin + 5-Amino-6-(1-D-ribitylamino)uracil (R00066, EC 2.5.1.9). Catalysed by riboflavin synthase: ribE (NO713_03936).
8) Riboflavin => FMN. ATP + Riboflavin <=> ADP + FMN (R00549, EC 2.7.1.26). Catalysed by riboflavin kinase / FMN adenylyltransferase: ribF (NO713_03636).
9) FMN => FAD. ATP + FMN <=> Diphosphate + FAD (R00161, EC 2.7.7.2). Catalysed by riboflavin kinase / FMN adenylyltransferase: ribF.

Cobalamin biosynthesis, cobyrinate a,c-diamide => cobalamin (module M00122, partly present):
1) Cob(II)yrinate a,c diamide => Adenosyl cobyrinate a,c diamide. 2 ATP + 2 Cob(II)yrinate a,c diamide + [Reduced NADPH---hemoprotein reductase] <=> 2 Triphosphate + 2 Adenosyl cobyrinate a,c diamide + [Oxidized NADPH---hemoprotein reductase] (R12184, EC 2.5.1.17). Catalysed by cob(I)alamin adenosyltransferase: cobO (NO713_01685).
2) Adenosyl cobyrinate a,c diamide => Adenosyl cobyrinate hexaamide. Adenosyl cobyrinate a,c diamide + 4 L-Glutamine + 4 ATP + 4 H2O <=> Adenosyl cobyrinate hexaamide + 4 L-Glutamate + 4 Orthophosphate + 4 ADP (R05225, EC 6.3.5.10). Catalysed by adenosylcobyric acid synthase: cobQ (NO713_03051).
3) Adenosyl cobyrinate hexaamide => Adenosyl cobinamide. ATP + Adenosyl cobyrinate hexaamide + (R)-1-Aminopropan-2-ol <=> ADP + Orthophosphate + Adenosyl cobinamide (R07302, EC 6.3.1.10). Catalysed by adenosylcobinamide-phosphate synthase: cobD (NO713_03577).
4) Adenosyl cobinamide => Adenosyl cobinamide phosphate. Adenosyl cobinamide + ATP <=> Adenosyl cobinamide phosphate + ADP (R05221, EC 2.7.1.156). Catalysed by adenosylcobinamide kinase / adenosylcobinamide-phosphate guanylyltransferase: cobP (NO713_05557). Alternatively: Adenosyl cobinamide + GTP <=> Adenosyl cobinamide phosphate + GDP (R06558, EC 2.7.1.156). Catalysed by adenosylcobinamide kinase / adenosylcobinamide-phosphate guanylyltransferase: cobP.
* Alternative to steps 3-4: Adenosyl cobyrinate hexaamide => Adenosyl cobinamide phosphate. Adenosyl cobyrinate hexaamide + D-1-Aminopropan-2-ol O-phosphate + ATP <=> Adenosyl cobinamide phosphate + ADP + Orthophosphate (R06529, EC 6.3.1.10). Catalysed by adenosylcobinamide-phosphate synthase: cobD.
5) Adenosyl cobinamide phosphate => Adenosine-GDP-cobinamide. Adenosyl cobinamide phosphate + GTP <=> Adenosine-GDP-cobinamide + Diphosphate (R05222, EC 2.7.7.62). Catalysed by adenosylcobinamide kinase / adenosylcobinamide-phosphate guanylyltransferase: cobP.
6) New starting compound: Dimethylbenzimidazole => N1-(5-Phospho-alpha-D-ribosyl)-5,6-dimethylbenzimidazole. Reaction R04148. No gene is listed for this step.
7) N1-(5-Phospho-alpha-D-ribosyl)-5,6-dimethylbenzimidazole => alpha-Ribazole. Reaction R04594. No gene is listed for this step.
8) Adenosine-GDP-cobinamide + alpha-Ribazole => Cobamide coenzyme. Cobamide coenzyme + GMP <=> Adenosine-GDP-cobinamide + alpha-Ribazole (R05223, EC 2.7.8.26). Catalysed by adenosylcobinamide-GDP ribazoletransferase: cobS (NO713_00564).

Pimeloyl-ACP biosynthesis, BioC-BioH pathway, malonyl-ACP => pimeloyl-ACP (module M00572, partly present):
1) Malonyl-[acyl-carrier protein] => Malonyl-[acp] methyl ester. Reaction R09543. No gene is listed for this step.
2) Malonyl-[acp] methyl ester => 3-Ketoglutaryl-[acp] methyl ester. Malonyl-[acp] methyl ester + Malonyl-[acyl-carrier protein] <=> 3-Ketoglutaryl-[acp] methyl ester + CO2 + Acyl-carrier protein (R10115, EC 2.3.1.179). Catalysed by 3-oxoacyl-[acyl-carrier-protein] synthase II: fabF (NO713_02038), OXSM (NO713_03950).
3) 3-Ketoglutaryl-[acp] methyl ester => 3-Hydroxyglutaryl-[acp] methyl ester. 3-Ketoglutaryl-[acp] methyl ester + NADPH + H+ <=> 3-Hydroxyglutaryl-[acp] methyl ester + NADP+ (R10116, EC 1.1.1.100). Catalysed by 3-oxoacyl-[acyl-carrier protein] reductase: fabG (NO713_02079).
4) 3-Hydroxyglutaryl-[acp] methyl ester => Enoylglutaryl-[acp] methyl ester. 3-Hydroxyglutaryl-[acp] methyl ester <=> Enoylglutaryl-[acp] methyl ester + H2O (R10117, EC 4.2.1.59). Catalysed by 3-hydroxyacyl-[acyl-carrier-protein] dehydratase: fabZ (NO713_00698).
5) Enoylglutaryl-[acp] methyl ester => Glutaryl-[acp] methyl ester. Enoylglutaryl-[acp] methyl ester + NADPH + H+ <=> Glutaryl-[acp] methyl ester + NADP+ (R10118, EC 1.3.1.10). Catalysed by enoyl-[acyl-carrier protein] reductase I: fabI (NO713_05421).
6) Glutaryl-[acp] methyl ester => 3-Ketopimeloyl-[acp] methyl ester. Glutaryl-[acp] methyl ester + Malonyl-[acyl-carrier protein] <=> 3-Ketopimeloyl-[acp] methyl ester + CO2 + Acyl-carrier protein (R10119, EC 2.3.1.179). Catalysed by 3-oxoacyl-[acyl-carrier-protein] synthase II: fabF, OXSM.
7) 3-Ketopimeloyl-[acp] methyl ester => 3-Hydroxypimeloyl-[acp] methyl ester. 3-Ketopimeloyl-[acp] methyl ester + NADPH + H+ <=> 3-Hydroxypimeloyl-[acp] methyl ester + NADP+ (R10120, EC 1.1.1.100). Catalysed by 3-oxoacyl-[acyl-carrier protein] reductase: fabG.
8) 3-Hydroxypimeloyl-[acp] methyl ester => Enoylpimeloyl-[acp] methyl ester. 3-Hydroxypimeloyl-[acp] methyl ester <=> Enoylpimeloyl-[acp] methyl ester + H2O (R10121, EC 4.2.1.59). Catalysed by 3-hydroxyacyl-[acyl-carrier-protein] dehydratase: fabZ.
9) Enoylpimeloyl-[acp] methyl ester => Pimeloyl-[acyl-carrier protein] methyl ester. Enoylpimeloyl-[acp] methyl ester + NADPH + H+ <=> Pimeloyl-[acyl-carrier protein] methyl ester + NADP+ (R10122, EC 1.3.1.10). Catalysed by enoyl-[acyl-carrier protein] reductase I: fabI.
10) Pimeloyl-[acyl-carrier protein] methyl ester => Pimeloyl-[acyl-carrier protein]. Reaction R09725. No gene is listed for this step.

De novo pyrimidine biosynthesis, glutamine (+ PRPP) => UMP (module M00051, partly present):
1) L-Glutamine => Carbamoyl phosphate. 2 ATP + L-Glutamine + HCO3- + H2O <=> 2 ADP + Orthophosphate + L-Glutamate + Carbamoyl phosphate (R00575, EC 6.3.5.5). Catalysed by carbamoyl-phosphate synthase large subunit: carB (NO713_02323); carbamoyl-phosphate synthase small subunit: carA (NO713_01985).
2) Carbamoyl phosphate => N-Carbamoyl-L-aspartate. Carbamoyl phosphate + L-Aspartate <=> Orthophosphate + N-Carbamoyl-L-aspartate (R01397, EC 2.1.3.2). Catalysed by aspartate carbamoyltransferase catalytic subunit: pyrB (NO713_04117).
3) N-Carbamoyl-L-aspartate => (S)-Dihydroorotate. (S)-Dihydroorotate + H2O <=> N-Carbamoyl-L-aspartate (R01993, EC 3.5.2.3). Catalysed by dihydroorotase: pyrC (NO713_00752), pyrC (NO713_00754).
4) (S)-Dihydroorotate => Orotate. (S)-Dihydroorotate + Fumarate <=> Orotate + Succinate (R01867, EC 1.3.98.1). Catalysed by dihydroorotate dehydrogenase (fumarate): pyrD (NO713_01710). Alternatively: (S)-Dihydroorotate + Quinone <=> Orotate + Hydroquinone (R01868, EC 1.3.5.2). Catalysed by dihydroorotate dehydrogenase: pyrD (NO713_00654).
5) Orotate + 5-Phospho-alpha-D-ribose 1-diphosphate => Orotidine 5'-phosphate. Orotidine 5'-phosphate + Diphosphate <=> Orotate + 5-Phospho-alpha-D-ribose 1-diphosphate (R01870, EC 2.4.2.10). Catalysed by orotate phosphoribosyltransferase: pyrE (NO713_01778); uridine monophosphate synthetase: pyrFE (NO713_03785).
6) Orotidine 5'-phosphate => UMP. Orotidine 5'-phosphate <=> UMP + CO2 (R00965, EC 4.1.1.23). Catalysed by orotidine-5'-phosphate decarboxylase: pyrF (NO713_03655); uridine monophosphate synthetase: pyrFE.

Thiamine biosynthesis, prokaryotes, AIR (+ DXP/glycine) => TMP/TPP (module M00895, partly present):
1) Sulfur-carrier protein => Adenylyl-[sulfur-carrier protein]. Reaction R07459. No gene is listed for this step.
2) Adenylyl-[sulfur-carrier protein] => Thiocarboxy-[sulfur-carrier protein]. Reaction R07461. No gene is listed for this step.
3) New starting compound: Glycine => Iminoglycine. Glycine + Oxygen <=> Iminoglycine + Hydrogen peroxide (R07463, EC 1.4.3.19). Catalysed by glycine oxidase: thiO_thiG (NO713_02915).
4) 1-Deoxy-D-xylulose 5-phosphate + Iminoglycine + Thiocarboxy-[sulfur-carrier protein] => 2-[(2R,5Z)-2-Carboxy-4-methylthiazol-5(2H)-ylidene]ethyl phosphate. 1-Deoxy-D-xylulose 5-phosphate + Iminoglycine + Thiocarboxy-[sulfur-carrier protein] <=> 2-[(2R,5Z)-2-Carboxy-4-methylthiazol-5(2H)-ylidene]ethyl phosphate + Sulfur-carrier protein + 2 H2O (R10247, EC 2.8.1.10). Catalysed by thiazole synthase: thiG (NO713_03645).
5) 2-[(2R,5Z)-2-Carboxy-4-methylthiazol-5(2H)-ylidene]ethyl phosphate => 2-(2-Carboxy-4-methylthiazol-5-yl)ethyl phosphate. Reaction R09977. No gene is listed for this step.
6) New starting compound: Aminoimidazole ribotide => 4-Amino-2-methyl-5-(phosphooxymethyl)pyrimidine. Aminoimidazole ribotide + S-Adenosyl-L-methionine <=> 4-Amino-2-methyl-5-(phosphooxymethyl)pyrimidine + 5'-Deoxyadenosine + L-Methionine + Formate + CO (R03472, EC 4.1.99.17). Catalysed by phosphomethylpyrimidine synthase: thiC (NO713_00319).
7) 4-Amino-2-methyl-5-(phosphooxymethyl)pyrimidine => 4-Amino-5-hydroxymethyl-2-methylpyrimidine diphosphate. Reaction R04509. No gene is listed for this step.
8) 4-Amino-5-hydroxymethyl-2-methylpyrimidine diphosphate + 2-(2-Carboxy-4-methylthiazol-5-yl)ethyl phosphate => Thiamin monophosphate. 4-Amino-5-hydroxymethyl-2-methylpyrimidine diphosphate + 2-(2-Carboxy-4-methylthiazol-5-yl)ethyl phosphate <=> Thiamin monophosphate + Diphosphate + CO2 (R10712, EC 2.5.1.3). Catalysed by thiamine-phosphate pyrophosphorylase: thiE (NO713_04987).
9) Thiamin monophosphate => Thiamin diphosphate. ATP + Thiamin monophosphate <=> ADP + Thiamin diphosphate (R00617, EC 2.7.4.16). Catalysed by thiamine-monophosphate kinase: thiL (NO713_00786).

C1-unit interconversion, prokaryotes (module M00140, partly present):
1) Tetrahydrofolate => 5,10-Methylenetetrahydrofolate. 5,10-Methylenetetrahydrofolate + Glycine + H2O <=> Tetrahydrofolate + L-Serine (R00945, EC 2.1.2.1). Catalysed by glycine hydroxymethyltransferase: glyA (NO713_02006).
2) 5,10-Methylenetetrahydrofolate <=> 5,10-Methenyltetrahydrofolate. 5,10-Methylenetetrahydrofolate + NADP+ <=> 5,10-Methenyltetrahydrofolate + NADPH (R01220, EC 1.5.1.5). Catalysed by methylenetetrahydrofolate dehydrogenase (NADP+) / methenyltetrahydrofolate cyclohydrolase: folD (NO713_00092).
3) 5,10-Methenyltetrahydrofolate <=> 10-Formyltetrahydrofolate. 5,10-Methenyltetrahydrofolate + H2O <=> 10-Formyltetrahydrofolate + H+ (R01655, EC 3.5.4.9). Catalysed by methylenetetrahydrofolate dehydrogenase (NADP+) / methenyltetrahydrofolate cyclohydrolase: folD.
4) 10-Formyltetrahydrofolate => Tetrahydrofolate. Reaction R00943. No gene is listed for this step.

Further reactions:
* Chorismate <=> 4-Hydroxybenzoate. 4-Hydroxybenzoate + Pyruvate <=> Chorismate (R01302, EC 4.1.3.40). Catalysed by chorismate lyase: ycf21 (NO713_03357).
* 4-Hydroxybenzoate + all-trans-Polyprenyl diphosphate => 4-Hydroxy-3-polyprenylbenzoate. all-trans-Polyprenyl diphosphate + 4-Hydroxybenzoate <=> 4-Hydroxy-3-polyprenylbenzoate + Diphosphate (R05000, EC 2.5.1.39). Catalysed by 4-hydroxybenzoate polyprenyltransferase: plqA (NO713_03600).
* 4-Hydroxy-3-polyprenylbenzoate => 2-Polyprenylphenol. 2-Polyprenylphenol + CO2 <=> 4-Hydroxy-3-polyprenylbenzoate (R04985, EC 4.1.1.98). Catalysed by 4-hydroxy-3-polyprenylbenzoate decarboxylase: NO713_01493; flavin prenyltransferase: bsdB (NO713_05339).
* 2-Polyprenyl-6-methoxyphenol => 2-Methoxy-6-all-trans-polyprenyl-1,4-benzoquinol. 2-Polyprenyl-6-methoxyphenol + Oxygen <=> 2-Methoxy-6-all-trans-polyprenyl-1,4-benzoquinol + H2O (R12658, EC 1.14.13.-). Catalysed by 2-octaprenyl-6-methoxyphenol hydroxylase: NO713_02791.
* Coproporphyrin III => Fe-coproporphyrin III. Fe-coproporphyrin III + 2 H+ <=> Coproporphyrin III + Fe2+ (R11329, EC 4.99.1.9). Catalysed by protoporphyrin/coproporphyrin ferrochelatase: NO713_01573, hemH.
* D-Fructose 6-phosphate => D-Mannose 6-phosphate. D-Mannose 6-phosphate <=> D-Fructose 6-phosphate (R00772, EC 5.3.1.8). Catalysed by mannose-6-phosphate isomerase: rfbA (NO713_00717), xanB (NO713_01834).
* 7,8-Dihydroneopterin => 6-(Hydroxymethyl)-7,8-dihydropterin. 7,8-Dihydroneopterin <=> Glycolaldehyde + 6-(Hydroxymethyl)-7,8-dihydropterin (R03504, EC 4.1.2.25). Catalysed by 7,8-dihydroneopterin aldolase/epimerase/oxygenase: folB (NO713_03774).
* 6-(Hydroxymethyl)-7,8-dihydropterin => Dihydropteroate. 6-(Hydroxymethyl)-7,8-dihydropterin + 4-Aminobenzoate <=> Dihydropteroate + H2O (R03066, EC 2.5.1.15). Catalysed by dihydropteroate synthase: folP (NO713_00888).
* 6-Hydroxymethyl-7,8-dihydropterin diphosphate => Dihydropteroate. 6-Hydroxymethyl-7,8-dihydropterin diphosphate + 4-Aminobenzoate <=> Diphosphate + Dihydropteroate (R03067, EC 2.5.1.15). Catalysed by dihydropteroate synthase: folP.
* Dihydropteroate => Dihydrofolate. ATP + Dihydropteroate + L-Glutamate <=> ADP + Orthophosphate + Dihydrofolate (R02237, EC 6.3.2.12, 6.3.2.17). Catalysed by dihydrofolate synthase / folylpolyglutamate synthase: folC (NO713_04375).
* UDP-glucose => UDP-glucuronate. UDP-glucose + H2O + 2 NAD+ <=> UDP-glucuronate + 2 NADH + 2 H+ (R00286, EC 1.1.1.22). Catalysed by UDPglucose 6-dehydrogenase: rkpK (NO713_02256).
* L-Gulonate => L-Gulono-1,4-lactone. L-Gulono-1,4-lactone + H2O <=> L-Gulonate (R02933, EC 3.1.1.17). Catalysed by gluconolactonase: gnl (NO713_03840).
* 3-Amino-2-oxopropyl phosphate => Pyridoxine phosphate. 3-Amino-2-oxopropyl phosphate + 1-Deoxy-D-xylulose 5-phosphate <=> Pyridoxine phosphate + Orthophosphate + 2 H2O (R05838, EC 2.6.99.2). Catalysed by pyridoxine 5-phosphate synthase: pdxJ (NO713_00235).
* Pyridoxine phosphate => Pyridoxal phosphate. Pyridoxine phosphate + Oxygen <=> Hydrogen peroxide + Pyridoxal phosphate (R00278, EC 1.4.3.5). Catalysed by pyridoxamine 5'-phosphate oxidase: PPOX2 (NO713_04431).
* 5-Amino-6-(1-D-ribitylamino)uracil => 5-Amino-5-(4-hydroxybenzyl)-6-(D-ribitylimino)-5,6-dihydrouracil. 5-Amino-6-(1-D-ribitylamino)uracil + L-Tyrosine + S-Adenosyl-L-methionine <=> 5-Amino-5-(4-hydroxybenzyl)-6-(D-ribitylimino)-5,6-dihydrouracil + Iminoglycine + L-Methionine + 5'-Deoxyadenosine (R12161, EC 2.5.1.147). Catalysed by 5-amino-6-(D-ribitylamino)uracil---L-tyrosine 4-hydroxyphenyl transferase: cofH (NO713_00547).
* 5-Amino-5-(4-hydroxybenzyl)-6-(D-ribitylimino)-5,6-dihydrouracil => 7,8-Didemethyl-8-hydroxy-5-deazariboflavin. 5-Amino-5-(4-hydroxybenzyl)-6-(D-ribitylimino)-5,6-dihydrouracil + S-Adenosyl-L-methionine <=> 7,8-Didemethyl-8-hydroxy-5-deazariboflavin + Ammonia + L-Methionine + 5'-Deoxyadenosine (R12162, EC 4.3.1.32). Catalysed by 7,8-didemethyl-8-hydroxy-5-deazariboflavin synthase: cofG (NO713_00803).
* 7,8-Diaminononanoate => Dethiobiotin. ATP + 7,8-Diaminononanoate + CO2 <=> ADP + Orthophosphate + Dethiobiotin (R03182, EC 6.3.3.3). Catalysed by dethiobiotin synthetase: bioD.
* (2R)-O-Phospho-3-sulfolactate => (2R)-3-Sulfolactate. (2R)-O-Phospho-3-sulfolactate + H2O <=> (2R)-3-Sulfolactate + Orthophosphate (R05789, EC 3.1.3.71). Catalysed by 2-phosphosulfolactate phosphatase: comB (NO713_02075).
* 3-Aminopropanal => beta-Alanine. 3-Aminopropanal + NAD+ + H2O <=> beta-Alanine + NADH + H+ (R00904, EC 1.2.1.3). Catalysed by aldehyde dehydrogenase (NAD+): Aldh2 (NO713_00426), ywdH (NO713_03558).
* gamma-L-Glutamyl-L-cysteine => Glutathione. ATP + gamma-L-Glutamyl-L-cysteine + Glycine <=> ADP + Orthophosphate + Glutathione (R00497, EC 6.3.2.3). Catalysed by glutathione synthase: gshB (NO713_04440).
* Phytyl diphosphate + Homogentisate => 2-Methyl-6-phytylquinol. Phytyl diphosphate + Homogentisate <=> 2-Methyl-6-phytylquinol + Diphosphate + CO2 (R07500, EC 2.5.1.115). Catalysed by homogentisate phytyltransferase / homogentisate geranylgeranyltransferase: NO713_03650.
* 2,3-Dimethyl-5-phytylquinol <=> gamma-Tocopherol (R07502, EC 5.5.1.24). Catalysed by tocopherol cyclase: VTE1 (NO713_04432).
* gamma-Tocopherol => alpha-Tocopherol. S-Adenosyl-L-methionine + gamma-Tocopherol <=> S-Adenosyl-L-homocysteine + alpha-Tocopherol (R07236, EC 2.1.1.95). Catalysed by tocopherol O-methyltransferase: VTE4 (NO713_03545).
* 2-Methyl-6-phytylquinol <=> delta-Tocopherol (R07503, EC 5.5.1.24). Catalysed by tocopherol cyclase: VTE1.
* delta-Tocopherol => beta-Tocopherol. delta-Tocopherol + S-Adenosyl-L-methionine <=> beta-Tocopherol + S-Adenosyl-L-homocysteine (R07504, EC 2.1.1.95). Catalysed by tocopherol O-methyltransferase: VTE4.
* Heme => Heme O. Heme + H2O + trans,trans-Farnesyl diphosphate <=> Heme O + Diphosphate (R07411, EC 2.5.1.141). Catalysed by heme o synthase: ctaB (NO713_02577).
* Heme O => Heme A. Heme O + H2O + 2 Acceptor <=> Heme A + 2 Reduced acceptor (R07412, EC 1.17.99.9). Catalysed by heme a synthase: NO713_02578.
* GTP => 7,8-Dihydroneopterin 3'-triphosphate. GTP + H2O <=> 7,8-Dihydroneopterin 3'-triphosphate + Formate (R00424, EC 3.5.4.16). Catalysed by GTP cyclohydrolase IA: folE1 (NO713_05622).
* 7,8-Dihydroneopterin 3'-triphosphate => 6-Pyruvoyltetrahydropterin. 7,8-Dihydroneopterin 3'-triphosphate <=> 6-Pyruvoyltetrahydropterin + Triphosphate (R04286, EC 4.2.3.12). Catalysed by 6-pyruvoyltetrahydropterin/6-carboxytetrahydropterin synthase: PTS (NO713_01979), queD (NO713_03115).
* 4-Methyl-5-(2-phosphooxyethyl)thiazole + 4-Amino-5-hydroxymethyl-2-methylpyrimidine diphosphate => Thiamin monophosphate. 4-Amino-5-hydroxymethyl-2-methylpyrimidine diphosphate + 4-Methyl-5-(2-phosphooxyethyl)thiazole <=> Diphosphate + Thiamin monophosphate (R03223, EC 2.5.1.3). Catalysed by thiamine-phosphate pyrophosphorylase: thiE.
* NAD+ => NADP+. ATP + NAD+ <=> ADP + NADP+ (R00104, EC 2.7.1.23). Catalysed by NAD+ kinase: nadK2 (NO713_01773), nadK1 (NO713_05678).
* Tetrahydrofolate <=> THF-L-glutamate. ATP + Tetrahydrofolate + L-Glutamate <=> ADP + Orthophosphate + THF-L-glutamate (R00942, EC 6.3.2.17). Catalysed by dihydrofolate synthase / folylpolyglutamate synthase: folC.
* UDP-glucuronate <=> UDP-D-galacturonate (R01385, EC 5.1.3.6). Catalysed by UDP-glucuronate 4-epimerase: NO713_04393.
* Enzyme N6-(dihydrolipoyl)lysine <=> Enzyme N6-(lipoyl)lysine. Enzyme N6-(dihydrolipoyl)lysine + NAD+ <=> Enzyme N6-(lipoyl)lysine + NADH + H+ (R07618, EC 1.8.1.4). Catalysed by dihydrolipoyl dehydrogenase: lpdA (NO713_02103).
* L-Methionine => S-Adenosyl-L-methionine. Orthophosphate + Diphosphate + S-Adenosyl-L-methionine <=> ATP + L-Methionine + H2O (R00177, EC 2.5.1.6). Catalysed by S-adenosylmethionine synthetase: metK (NO713_01249).
* Nicotinate => Nicotinate D-ribonucleotide. Nicotinate D-ribonucleotide + Diphosphate + ADP + Orthophosphate <=> Nicotinate + 5-Phospho-alpha-D-ribose 1-diphosphate + ATP + H2O + H+ (R01724, EC 6.3.4.21). Catalysed by nicotinate phosphoribosyltransferase: pncB2 (NO713_04016).
* Cob(I)alamin => Cobamide coenzyme. ATP + Cob(I)alamin <=> Triphosphate + Cobamide coenzyme (R01492, EC 2.5.1.17). Catalysed by cob(I)alamin adenosyltransferase: cobO.
* 3-(4-Hydroxyphenyl)pyruvate => Homogentisate. 3-(4-Hydroxyphenyl)pyruvate + Oxygen <=> Homogentisate + CO2 (R02521, EC 1.13.11.27). Catalysed by 4-hydroxyphenylpyruvate dioxygenase: lly (NO713_00492), NO713_05191.
* L-Cysteine => [Enzyme]-S-sulfanylcysteine. [Enzyme]-cysteine + L-Cysteine <=> [Enzyme]-S-sulfanylcysteine + L-Alanine (R07460, EC 2.8.1.7). Catalysed by cysteine desulfurase: Nfs1 (NO713_00839), nifS1 (NO713_02604), iscS (NO713_03684).
* Octanoic acid => [Lipoyl-carrier protein E2]-N6-octanoyl-L-lysine. ATP + Octanoic acid + Lipoyl-carrier protein E2 <=> [Lipoyl-carrier protein E2]-N6-octanoyl-L-lysine + AMP + Diphosphate (R12429, EC 6.3.1.20). Catalysed by lipoate---protein ligase: lipM (NO713_03556).
* THF-polyglutamate <=> THF-polyglutamate. ATP + THF-polyglutamate(n) + L-Glutamate <=> ADP + Orthophosphate + THF-polyglutamate(n+1) (R04241, EC 6.3.2.17). Catalysed by dihydrofolate synthase / folylpolyglutamate synthase: folC.

Other genes on the map:
* folK (NO713_04537): 2-amino-4-hydroxy-6-hydroxymethyldihydropteridinepyrophosphokinase [K00950; EC 2.7.6.3]

Modules complete in this genome:
* Adenine ribonucleotide biosynthesis, IMP => ADP,ATP (M00049)
* Pyrimidine ribonucleotide biosynthesis, UMP => UDP/UTP,CDP/CTP (M00052)
* NAD biosynthesis, aspartate => quinolinate => NAD (M00115)
* Pantothenate biosynthesis, valine/L-aspartate => pantothenate (M00119)
* Coenzyme A biosynthesis, pantothenate => CoA (M00120)
* Heme biosynthesis, plants and bacteria, glutamate => heme (M00121)
* Lipoic acid biosynthesis, plants and bacteria, octanoyl-ACP => dihydrolipoyl-E2/H (M00881)
* Molybdenum cofactor biosynthesis, GTP => molybdenum cofactor (M00880)
* Biotin biosynthesis, BioU pathway, pimeloyl-ACP/CoA => biotin (M00950)
